A KEGG organism pathway
Organism: Ensifer adhaerens Casida A (Prokaryotes > Bacteria > Alphaproteobacteria > Ensifer) (part 7 of 9)
Derived from the reference map by orthology, which does not show that the pathway is active here.

[Further reactions]
L-Phenylalanine <=> Phenethylamine. L-Phenylalanine <=> Phenethylamine + CO2 (R00699, EC 4.1.1.28). Catalysed by aromatic-L-amino-acid/L-tryptophan decarboxylase: FA04_27405, FA04_32555.
L-Phenylalanine <=> L-Tyrosine. Tetrahydrobiopterin + L-Phenylalanine + Oxygen <=> Dihydrobiopterin + L-Tyrosine + H2O (R01795, EC 1.14.16.1). Catalysed by phenylalanine-4-hydroxylase: FA04_04865.
4-Hydroxyphenylacetate <=> 3,4-Dihydroxyphenylacetate. 4-Hydroxyphenylacetate + Oxygen + NADH + H+ <=> 3,4-Dihydroxyphenylacetate + NAD+ + H2O (R02698, EC 1.14.14.9). Catalysed by 4-hydroxyphenylacetate 3-monooxygenase: FA04_27315.
Mandelonitrile <=> Prunasin. Prunasin + H2O <=> Mandelonitrile + D-Glucose (R02558, EC 3.2.1.21). Catalysed by beta-glucosidase: FA04_15680.
Prunasin <=> Amygdalin. Prunasin + D-Glucose <=> Amygdalin + H2O (R02985, EC 3.2.1.21). Catalysed by beta-glucosidase: FA04_15680.
Quercetin <=> Isoquercitrin. Isoquercitrin + H2O <=> Quercetin + beta-D-Glucose (R13065, EC 3.2.1.21). Catalysed by beta-glucosidase: FA04_15680.
4-Coumaryl alcohol <=> p-Hydroxyphenyl lignin (R04007, EC 1.11.1.21). Catalysed by catalase-peroxidase: FA04_20865.
Coniferyl alcohol <=> Guaiacyl lignin (R02596, EC 1.11.1.21). Catalysed by catalase-peroxidase: FA04_20865.
Sinapyl alcohol <=> Syringyl lignin (R03919, EC 1.11.1.21). Catalysed by catalase-peroxidase: FA04_20865.
Itaconate <=> Itaconyl-CoA. ATP + Itaconate + CoA <=> ADP + Orthophosphate + Itaconyl-CoA (R02404, EC 6.2.1.5). Catalysed by succinyl-CoA synthetase alpha subunit: FA04_16585; succinyl-CoA synthetase beta subunit: FA04_16590.
Glycerone phosphate <=> Methylglyoxal. Glycerone phosphate <=> Methylglyoxal + Orthophosphate (R01016, EC 4.2.3.3). Catalysed by methylglyoxal synthase: FA04_18295.
2-Deoxy-5-keto-D-gluconic acid 6-phosphate <=> 2-Deoxy-5-keto-D-gluconic acid. 2-Deoxy-5-keto-D-gluconic acid + ATP <=> 2-Deoxy-5-keto-D-gluconic acid 6-phosphate + ADP (R05661, EC 2.7.1.92). Catalysed by 5-dehydro-2-deoxygluconokinase: FA04_19640.
D-Fructose 6-phosphate <=> D-Fructose 1,6-bisphosphate. Diphosphate + D-Fructose 6-phosphate <=> Orthophosphate + D-Fructose 1,6-bisphosphate (R00764, EC 2.7.1.90). Catalysed by diphosphate-dependent phosphofructokinase: FA04_11010.
D-Ribulose 5-phosphate <=> D-Ribulose. ATP + D-Ribulose <=> ADP + D-Ribulose 5-phosphate (R01526, EC 2.7.1.47). Catalysed by D-ribulokinase: FA04_12955; D-ribulokinase: FA04_11240.
GTP <=> GMP. GTP + H2O <=> GMP + Diphosphate (R00426, EC 3.6.1.9). Catalysed by nucleoside triphosphate diphosphatase: FA04_06140.
GTP <=> Guanosine 3'-diphosphate 5'-triphosphate. ATP + GTP <=> AMP + Guanosine 3'-diphosphate 5'-triphosphate (R00429, EC 2.7.6.5). Catalysed by GTP diphosphokinase / guanosine-3',5'-bis(diphosphate) 3'-diphosphatase: FA04_03975.
Guanosine 3'-diphosphate 5'-triphosphate <=> Guanosine 3',5'-bis(diphosphate). Guanosine 3'-diphosphate 5'-triphosphate + H2O <=> Guanosine 3',5'-bis(diphosphate) + Orthophosphate (R03409, EC 3.6.1.11, 3.6.1.40). Catalysed by exopolyphosphatase / guanosine-5'-triphosphate,3'-diphosphate pyrophosphatase: FA04_01915, FA04_04575.
Guanosine 3',5'-bis(diphosphate) <=> GDP. Guanosine 3',5'-bis(diphosphate) + H2O <=> GDP + Diphosphate (R00336, EC 3.1.7.2). Catalysed by GTP diphosphokinase / guanosine-3',5'-bis(diphosphate) 3'-diphosphatase: FA04_03975.
GDP <=> GTP. GTP + Pyruvate <=> GDP + Phosphoenolpyruvate (R00430, EC 2.7.1.40). Catalysed by pyruvate kinase: FA04_15125.
GTP <=> 3',5'-Cyclic GMP. GTP <=> 3',5'-Cyclic GMP + Diphosphate (R00434, EC 4.6.1.1). Catalysed by adenylate cyclase: FA04_00505, FA04_01735, FA04_04595, FA04_08360, FA04_08365, FA04_09630, FA04_09780, FA04_09885, FA04_10755, FA04_13020, FA04_15015, FA04_16160, FA04_19825, FA04_19995, FA04_21760, FA04_25385, FA04_26010, FA04_27510, FA04_29755, FA04_33375.
Guanine <=> GMP. GMP + Diphosphate <=> Guanine + 5-Phospho-alpha-D-ribose 1-diphosphate (R01229, EC 2.4.2.22, 2.4.2.8). Catalysed by hypoxanthine phosphoribosyltransferase: FA04_14100; xanthine phosphoribosyltransferase: FA04_06910.
Xanthine <=> Xanthosine 5'-phosphate. Xanthosine 5'-phosphate + Diphosphate <=> Xanthine + 5-Phospho-alpha-D-ribose 1-diphosphate (R02142, EC 2.4.2.22, 2.4.2.8). Catalysed by hypoxanthine phosphoribosyltransferase: FA04_14100; xanthine phosphoribosyltransferase: FA04_06910.
Xanthosine 5'-phosphate <=> Xanthosine. Xanthosine 5'-phosphate + H2O <=> Xanthosine + Orthophosphate (R02719, EC 3.1.3.5). Catalysed by 5'/3'-nucleotidase: FA04_06495; 5'-nucleotidase / UDP-sugar diphosphatase: FA04_15195.
Xanthosine <=> Xanthine. Xanthosine + Orthophosphate <=> Xanthine + alpha-D-Ribose 1-phosphate (R02297, EC 2.4.2.1). Catalysed by purine-nucleoside phosphorylase: FA04_18150.
dGTP <=> dGMP. dGTP + H2O <=> dGMP + Diphosphate (R01855, EC 3.6.1.-). Catalysed by XTP/dITP diphosphohydrolase: FA04_00050.
dGTP <=> Deoxyguanosine. dGTP + H2O <=> Deoxyguanosine + Triphosphate (R01856, EC 3.1.5.1). Catalysed by dGTPase: FA04_06440.
Deoxyguanosine <=> dGMP. dGMP + H2O <=> Deoxyguanosine + Orthophosphate (R01968, EC 3.1.3.5, 3.1.3.89). Catalysed by 5'/3'-nucleotidase: FA04_06495; 5'-nucleotidase: FA04_04135; 5'-nucleotidase / UDP-sugar diphosphatase: FA04_15195.
Deoxyguanosine <=> Guanine. Deoxyguanosine + Orthophosphate <=> Guanine + 2-Deoxy-D-ribose 1-phosphate (R01969, EC 2.4.2.1). Catalysed by purine-nucleoside phosphorylase: FA04_18150.
Dihydrofolate <=> Folate. Dihydrofolate + NAD+ <=> Folate + NADH + H+ (R02235, EC 1.5.1.3). Catalysed by dihydrofolate reductase: FA04_10645.
Folate <=> Tetrahydrofolate. Tetrahydrofolate + 2 NAD+ <=> Folate + 2 NADH + 2 H+ (R00937, EC 1.5.1.3). Catalysed by dihydrofolate reductase: FA04_10645.
Tetrahydrofolate <=> 10-Formyltetrahydrofolate. 10-Formyltetrahydrofolate + H2O <=> Formate + Tetrahydrofolate (R00944, EC 3.5.1.10). Catalysed by formyltetrahydrofolate deformylase: FA04_15925, FA04_18455.
Folinic acid <=> 5,10-Methenyltetrahydrofolate. ATP + Folinic acid + H+ <=> ADP + Orthophosphate + 5,10-Methenyltetrahydrofolate (R02301, EC 6.3.3.2). Catalysed by 5-formyltetrahydrofolate cyclo-ligase: FA04_14940.
Tetrahydrofolate <=> 10-Formyltetrahydrofolate. L-Methionyl-tRNA + 10-Formyltetrahydrofolate <=> Tetrahydrofolate + N-Formylmethionyl-tRNA (R03940, EC 2.1.2.9). Catalysed by methionyl-tRNA formyltransferase: FA04_00295.
Tetrahydrofolate <=> 5,10-Methenyltetrahydrofolate. 5'-Phosphoribosylglycinamide + 5,10-Methenyltetrahydrofolate + H2O <=> 5'-Phosphoribosyl-N-formylglycinamide + Tetrahydrofolate (R04326, EC 2.1.2.2). Catalysed by phosphoribosylglycinamide formyltransferase 1: FA04_04550, FA04_12710.
Folate <=> Tetrahydrofolate. Tetrahydrofolate + 2 NADP+ <=> Folate + 2 NADPH + 2 H+ (R00940, EC 1.5.1.3). Catalysed by dihydrofolate reductase: FA04_10645.
Dihydrofolate <=> Folate. Dihydrofolate + NADP+ <=> Folate + NADPH + H+ (R02236, EC 1.5.1.3). Catalysed by dihydrofolate reductase: FA04_10645.
L-Methionine <=> Methanethiol. O-Acetyl-L-homoserine + Methanethiol <=> L-Methionine + Acetate (R00651, EC 2.5.1.49). Catalysed by O-acetylhomoserine (thiol)-lyase: FA04_04910, FA04_21670.
Methanethiol <=> Hydrogen sulfide. Methanethiol + Oxygen + H2O <=> Hydrogen sulfide + Formaldehyde + Hydrogen peroxide (R01851, EC 1.8.3.4). Catalysed by methanethiol oxidase: FA04_25285.
Thiosulfate <=> Sulfite. Thiosulfate + Cyanide ion <=> Sulfite + Thiocyanate (R01931, EC 2.8.1.1). Catalysed by thiosulfate/3-mercaptopyruvate sulfurtransferase: sseA.
AMP <=> Adenine. AMP + H2O <=> Adenine + D-Ribose 5-phosphate (R00182, EC 3.2.2.4). Catalysed by AMP nucleosidase: FA04_03890.
Adenosine <=> Adenine. Adenosine + Orthophosphate <=> Adenine + alpha-D-Ribose 1-phosphate (R01561, EC 2.4.2.1). Catalysed by purine-nucleoside phosphorylase: FA04_18150; purine-nucleoside/S-methyl-5'-thioadenosine phosphorylase / adenosine deaminase: FA04_11985.
AMP <=> Adenine. AMP + Diphosphate <=> Adenine + 5-Phospho-alpha-D-ribose 1-diphosphate (R00190, EC 2.4.2.7). Catalysed by adenine phosphoribosyltransferase: FA04_12110.
ATP <=> AMP. ATP + H2O <=> AMP + Diphosphate (R00087, EC 3.6.1.9). Catalysed by nucleoside triphosphate diphosphatase: FA04_06140.
ATP <=> 3',5'-Cyclic AMP. ATP <=> 3',5'-Cyclic AMP + Diphosphate (R00089, EC 4.6.1.1). Catalysed by adenylate cyclase: FA04_00505, FA04_01735, FA04_04595, FA04_08360, FA04_08365, FA04_09630, FA04_09780, FA04_09885, FA04_10755, FA04_13020, FA04_15015, FA04_16160, FA04_19825, FA04_19995, FA04_21760, FA04_25385, FA04_26010, FA04_27510, FA04_29755, FA04_33375.
3',5'-Cyclic AMP <=> AMP. 3',5'-Cyclic AMP + H2O <=> AMP (R00191, EC 3.1.4.53). Catalysed by 3',5'-cyclic-AMP phosphodiesterase: FA04_00485.
dATP <=> dADP. dATP + Pyruvate <=> dADP + Phosphoenolpyruvate (R01138, EC 2.7.1.40). Catalysed by pyruvate kinase: FA04_15125.
dADP <=> dAMP. ATP + dAMP <=> ADP + dADP (R01547, EC 2.7.4.3). Catalysed by adenylate kinase: FA04_05600.
dAMP <=> Deoxyadenosine. dAMP + H2O <=> Deoxyadenosine + Orthophosphate (R02088, EC 3.1.3.5, 3.1.3.89). Catalysed by 5'/3'-nucleotidase: FA04_06495; 5'-nucleotidase: FA04_04135; 5'-nucleotidase / UDP-sugar diphosphatase: FA04_15195.
Deoxyadenosine <=> Deoxyinosine. Deoxyadenosine + H2O <=> Deoxyinosine + Ammonia (R02556, EC 3.5.4.4). Catalysed by adenosine deaminase: FA04_18170.
Deoxyadenosine <=> Adenine. Deoxyadenosine + Orthophosphate <=> Adenine + 2-Deoxy-D-ribose 1-phosphate (R02557, EC 2.4.2.1). Catalysed by purine-nucleoside phosphorylase: FA04_18150.
Methanesulfonic acid <=> Sulfite. Methanesulfonic acid + Reduced FMN + Oxygen <=> FMN + Sulfite + H2O + Formaldehyde (R10206, EC 1.14.14.34, 1.14.14.5). Catalysed by alkanesulfonate monooxygenase: FA04_23060, FA04_29490.
L-Methionine <=> Methanethiol. L-Methionine + H2O <=> Methanethiol + Ammonia + 2-Oxobutanoate (R00654, EC 4.4.1.11). Catalysed by methionine-gamma-lyase: FA04_11620.
L-Methionine <=> L-Methionine S-oxide. L-Methionine + Thioredoxin disulfide + H2O <=> L-Methionine S-oxide + Thioredoxin (R02025, EC 1.8.4.14). Catalysed by L-methionine (R)-S-oxide reductase: FA04_25935.
S-Methyl-5-thio-D-ribulose 1-phosphate <=> S-Methyl-1-thio-D-xylulose 5-phosphate (R12718, EC 5.3.3.23). Catalysed by S-methyl-5-thioribulose 1-phosphate isomerase: FA04_32095.
Cob(II)yrinate a,c diamide <=> Cob(I)yrinate a,c diamide. 2 Cob(II)yrinate a,c diamide + Reduced FMN <=> 2 Cob(I)yrinate a,c diamide + FMN + 2 H+ (R05218, EC 1.16.8.-). Catalysed by cob(II)yrinic acid a,c-diamide reductase: FA04_07555.
Cob(I)yrinate a,c diamide <=> Adenosyl cobyrinate a,c diamide. Cob(I)yrinate a,c diamide + ATP <=> Adenosyl cobyrinate a,c diamide + Triphosphate (R05220, EC 2.5.1.17). Catalysed by cob(I)alamin adenosyltransferase: FA04_14045; cob(I)alamin adenosyltransferase: FA04_08755.
1-(5'-Phosphoribosyl)-5-amino-4-imidazolecarboxamide <=> 5-Amino-4-imidazolecarboxyamide. 1-(5'-Phosphoribosyl)-5-amino-4-imidazolecarboxamide + Diphosphate <=> 5-Amino-4-imidazolecarboxyamide + 5-Phospho-alpha-D-ribose 1-diphosphate (R04378, EC 2.4.2.7). Catalysed by adenine phosphoribosyltransferase: FA04_12110.
Hypoxanthine <=> Adenine. Adenine + H2O <=> Hypoxanthine + Ammonia (R01244, EC 3.5.4.2). Catalysed by adenine deaminase: FA04_12355, FA04_20985, FA04_20995, FA04_21980, FA04_27335.
Hypoxanthine <=> Deoxyinosine. Deoxyinosine + Orthophosphate <=> Hypoxanthine + 2-Deoxy-D-ribose 1-phosphate (R02748, EC 2.4.2.1). Catalysed by purine-nucleoside phosphorylase: FA04_18150.
IMP <=> Hypoxanthine. IMP + Diphosphate <=> Hypoxanthine + 5-Phospho-alpha-D-ribose 1-diphosphate (R01132, EC 2.4.2.8). Catalysed by hypoxanthine phosphoribosyltransferase: FA04_14100.
Dimethylallyl diphosphate <=> tRNA containing 6-isopentenyladenosine. Dimethylallyl diphosphate + tRNA adenine <=> Diphosphate + tRNA containing 6-isopentenyladenosine (R01122, EC 2.5.1.75). Catalysed by tRNA dimethylallyltransferase: FA04_10600.
3-Methyl-2-oxobutanoic acid <=> [Dihydrolipoyllysine-residue (2-methylpropanoyl)transferase] S-(2-methylpropanoyl)dihydrolipoyllysine. 3-Methyl-2-oxobutanoic acid + Enzyme N6-(lipoyl)lysine <=> [Dihydrolipoyllysine-residue (2-methylpropanoyl)transferase] S-(2-methylpropanoyl)dihydrolipoyllysine + CO2 (R01701, EC 1.2.4.4). Catalysed by 2-oxoisovalerate dehydrogenase E1 component subunit alpha: FA04_15900; 2-oxoisovalerate dehydrogenase E1 component subunit beta: FA04_15905.
2-Oxobutanoate <=> 2-(alpha-Hydroxypropyl)thiamine diphosphate. 2-Oxobutanoate + Thiamin diphosphate <=> 2-(alpha-Hydroxypropyl)thiamine diphosphate + CO2 (R10996, EC 1.2.4.4). Catalysed by 2-oxoisovalerate dehydrogenase E1 component subunit alpha: FA04_15900; 2-oxoisovalerate dehydrogenase E1 component subunit beta: FA04_15905.
2-(alpha-Hydroxypropyl)thiamine diphosphate <=> Enzyme N6-(S-propyldihydrolipoyl)lysine. 2-(alpha-Hydroxypropyl)thiamine diphosphate + Enzyme N6-(lipoyl)lysine <=> Enzyme N6-(S-propyldihydrolipoyl)lysine + Thiamin diphosphate (R10997, EC 1.2.4.4). Catalysed by 2-oxoisovalerate dehydrogenase E1 component subunit alpha: FA04_15900; 2-oxoisovalerate dehydrogenase E1 component subunit beta: FA04_15905.
(S)-3-Methyl-2-oxopentanoic acid <=> [Dihydrolipoyllysine-residue (2-methylpropanoyl)transferase] S-(2-methylbutanoyl)dihydrolipoyllysine. (S)-3-Methyl-2-oxopentanoic acid + Enzyme N6-(lipoyl)lysine <=> [Dihydrolipoyllysine-residue (2-methylpropanoyl)transferase] S-(2-methylbutanoyl)dihydrolipoyllysine + CO2 (R04225, EC 1.2.4.4). Catalysed by 2-oxoisovalerate dehydrogenase E1 component subunit alpha: FA04_15900; 2-oxoisovalerate dehydrogenase E1 component subunit beta: FA04_15905.
(S)-2-Methylbutanoyl-CoA <=> [Dihydrolipoyllysine-residue (2-methylpropanoyl)transferase] S-(2-methylbutanoyl)dihydrolipoyllysine. (S)-2-Methylbutanoyl-CoA + Enzyme N6-(dihydrolipoyl)lysine <=> CoA + [Dihydrolipoyllysine-residue (2-methylpropanoyl)transferase] S-(2-methylbutanoyl)dihydrolipoyllysine (R03174, EC 2.3.1.168). Catalysed by 2-oxoisovalerate dehydrogenase E2 component (dihydrolipoyl transacylase): FA04_15910.
alpha-D-Glucose <=> D-Fructose (R00878, EC 5.3.1.5). Catalysed by xylose isomerase: FA04_15695.
D-Fructose <=> D-Fructose 6-phosphate. ATP + D-Fructose <=> ADP + D-Fructose 6-phosphate (R00760, EC 2.7.1.4). Catalysed by fructokinase: FA04_00560, FA04_16195.
D-Fructose 1-phosphate <=> Glycerone phosphate. D-Fructose 1-phosphate <=> Glycerone phosphate + D-Glyceraldehyde (R02568, EC 4.1.2.13). Catalysed by fructose-bisphosphate aldolase, class I: FA04_14995; fructose-bisphosphate aldolase, class II: FA04_22690.
D-Mannose <=> D-Mannose 6-phosphate. Protein N(pi)-phospho-L-histidine + D-Mannose <=> Protein histidine + D-Mannose 6-phosphate (R02630, EC 2.7.1.191). Catalysed by mannose PTS system EIIA component: FA04_17925.
alpha-D-Glucose <=> beta-D-Glucose (R01602, EC 5.1.3.3). Catalysed by aldose 1-epimerase: FA04_16930, FA04_32760.
beta-D-Glucose <=> beta-D-Glucose 6-phosphate. ATP + beta-D-Glucose <=> ADP + beta-D-Glucose 6-phosphate (R01600, EC 2.7.1.2). Catalysed by glucokinase: FA04_18300.
CTP <=> CMP. CTP + H2O <=> CMP + Diphosphate (R00515, EC 3.6.1.9, 3.6.1.-). Catalysed by nucleoside triphosphate diphosphatase: FA04_06140; nucleoside triphosphate pyrophosphatase: FA04_01130, FA04_17730.
CMP <=> Cytidine. CMP + H2O <=> Cytidine + Orthophosphate (R00511, EC 3.1.3.5). Catalysed by 5'/3'-nucleotidase: FA04_06495; 5'-nucleotidase / UDP-sugar diphosphatase: FA04_15195.
Cytidine <=> Uridine. Cytidine + H2O <=> Uridine + Ammonia (R01878, EC 3.5.4.5). Catalysed by cytidine deaminase: FA04_18145.
Uracil <=> Cytosine. Cytosine + H2O <=> Uracil + Ammonia (R00974, EC 3.5.4.1). Catalysed by cytosine/creatinine deaminase: FA04_27275, FA04_29640.
Uracil <=> Pseudouridine 5'-phosphate. Uracil + D-Ribose 5-phosphate <=> Pseudouridine 5'-phosphate + H2O (R01055, EC 4.2.1.70). Catalysed by pseudouridylate synthase: FA04_07770.
CDP <=> CMP. ATP + CMP <=> ADP + CDP (R00512, EC 2.7.4.25). Catalysed by CMP/dCMP kinase: FA04_18850.
dCTP <=> dUTP. dCTP + H2O <=> dUTP + Ammonia (R02325, EC 3.5.4.13). Catalysed by dCTP deaminase: FA04_00770.
dUDP <=> dUMP. ATP + dUMP <=> ADP + dUDP (R02098, EC 2.7.4.9). Catalysed by dTMP kinase: FA04_07335.
L-Lysine <=> (3S)-3,6-Diaminohexanoate (R00461, EC 5.4.3.2). Catalysed by lysine 2,3-aminomutase: FA04_19025.
D-Lysine <=> 6-Amino-2-oxohexanoate. D-Lysine + 2-Oxo acid <=> 6-Amino-2-oxohexanoate + D-Amino acid (R02851, EC 2.6.1.21). Catalysed by D-alanine transaminase: FA04_06125, FA04_21190.
L-Serine <=> D-Serine (R00589, EC 5.1.1.10). Catalysed by amino-acid racemase: FA04_20065.
L-Serine <=> Dehydroalanine. L-Serine <=> Dehydroalanine + H2O (R00590, EC 4.3.1.17). Catalysed by L-serine dehydratase: FA04_05765; L-serine/L-threonine ammonia-lyase: FA04_10145.
L-Serine <=> 5,10-Methylenetetrahydromethanopterin. L-Serine + 5,6,7,8-Tetrahydromethanopterin <=> 5,10-Methylenetetrahydromethanopterin + Glycine + H2O (R09099, EC 2.1.2.1). Catalysed by glycine hydroxymethyltransferase: glyA.
D-Glycerate <=> 2-Hydroxy-3-oxopropanoate. D-Glycerate + NAD+ <=> 2-Hydroxy-3-oxopropanoate + NADH + H+ (R01745, EC 1.1.1.60). Catalysed by 2-hydroxy-3-oxopropionate reductase: FA04_22205.
D-Glycerate <=> 2-Hydroxy-3-oxopropanoate. D-Glycerate + NADP+ <=> 2-Hydroxy-3-oxopropanoate + NADPH + H+ (R01747, EC 1.1.1.60). Catalysed by 2-hydroxy-3-oxopropionate reductase: FA04_22205.
N-Acetyl-D-glucosamine <=> N-Acetyl-alpha-D-glucosamine 1-phosphate. N-Acetyl-D-glucosamine + ATP <=> N-Acetyl-alpha-D-glucosamine 1-phosphate + ADP (R08968, EC 2.7.1.162, 2.7.1.-). Catalysed by N-acetylmuramate 1-kinase: FA04_17905.
Chitobiose <=> N-Acetyl-D-glucosamine. Chitobiose + H2O <=> 2 N-Acetyl-D-glucosamine (R00022, EC 3.2.1.52). Catalysed by beta-N-acetylhexosaminidase: FA04_03010, FA04_06455, FA04_21280; hexosaminidase: FA04_20695, FA04_22550.
Uroporphyrinogen I <=> Coproporphyrinogen I. Uroporphyrinogen I <=> Coproporphyrinogen I + 4 CO2 (R04972, EC 4.1.1.37). Catalysed by uroporphyrinogen decarboxylase: FA04_17720.
Heme <=> Heme O. Heme + H2O + trans,trans-Farnesyl diphosphate <=> Heme O + Diphosphate (R07411, EC 2.5.1.141). Catalysed by heme o synthase: FA04_02695.
Heme O <=> Heme A. Heme O + H2O + 2 Acceptor <=> Heme A + 2 Reduced acceptor (R07412, EC 1.17.99.9). Catalysed by heme a synthase: FA04_04850.
Hydroxyproline <=> L-1-Pyrroline-3-hydroxy-5-carboxylate. Hydroxyproline + NAD+ <=> L-1-Pyrroline-3-hydroxy-5-carboxylate + NADH + H+ (R03291, EC 1.5.1.2). Catalysed by pyrroline-5-carboxylate reductase: FA04_08915, FA04_11960, FA04_30265.
Hydroxyproline <=> L-1-Pyrroline-3-hydroxy-5-carboxylate. Hydroxyproline + NADP+ <=> L-1-Pyrroline-3-hydroxy-5-carboxylate + NADPH + H+ (R03293, EC 1.5.1.2). Catalysed by pyrroline-5-carboxylate reductase: FA04_08915, FA04_11960, FA04_30265.
alpha-D-Ribose 1-phosphate <=> D-Ribose 5-phosphate (R01057, EC 5.4.2.2, 5.4.2.7). Catalysed by phosphoglucomutase: FA04_15415; phosphopentomutase: FA04_18175.
UMP <=> UTP. UTP + H2O <=> UMP + Diphosphate (R00662, EC 3.6.1.9, 3.6.1.-). Catalysed by nucleoside triphosphate diphosphatase: FA04_06140; nucleoside triphosphate pyrophosphatase: FA04_01130, FA04_17730.
UMP <=> Uridine. UMP + H2O <=> Uridine + Orthophosphate (R00963, EC 3.1.3.5). Catalysed by 5'/3'-nucleotidase: FA04_06495; 5'-nucleotidase / UDP-sugar diphosphatase: FA04_15195.
UMP <=> Uracil. UMP + Diphosphate <=> Uracil + 5-Phospho-alpha-D-ribose 1-diphosphate (R00966, EC 2.4.2.9). Catalysed by uracil phosphoribosyltransferase: FA04_18165.
Thiamin diphosphate <=> Thiamin triphosphate. Thiamin diphosphate + ADP <=> Thiamin triphosphate + AMP (R11319, EC 2.7.4.3). Catalysed by adenylate kinase: FA04_05600.
Inositol 1-phosphate <=> myo-Inositol. Inositol 1-phosphate + H2O <=> myo-Inositol + Orthophosphate (R01185, EC 3.1.3.25). Catalysed by myo-inositol-1(or 4)-monophosphatase: FA04_02170, FA04_15065, FA04_21310, FA04_31890, FA04_31940.
myo-Inositol <=> 2,4,6/3,5-Pentahydroxycyclohexanone. myo-Inositol + NAD+ <=> 2,4,6/3,5-Pentahydroxycyclohexanone + NADH + H+ (R01183, EC 1.1.1.18). Catalysed by myo-inositol 2-dehydrogenase / D-chiro-inositol 1-dehydrogenase: FA04_12640.
2,4,6/3,5-Pentahydroxycyclohexanone <=> 3D-3,5/4-Trihydroxycyclohexane-1,2-dione. 2,4,6/3,5-Pentahydroxycyclohexanone <=> 3D-3,5/4-Trihydroxycyclohexane-1,2-dione + H2O (R02782, EC 4.2.1.44). Catalysed by inosose dehydratase: FA04_19630, FA04_32500.
3D-3,5/4-Trihydroxycyclohexane-1,2-dione <=> 5-Deoxy-D-glucuronate. 3D-3,5/4-Trihydroxycyclohexane-1,2-dione + H2O <=> 5-Deoxy-D-glucuronate (R08603, EC 3.7.1.22). Catalysed by 3D-(3,5/4)-trihydroxycyclohexane-1,2-dione acylhydrolase (decyclizing): FA04_19635.
5-Deoxy-D-glucuronate <=> 2-Deoxy-5-keto-D-gluconic acid (R08503, EC 5.3.1.30). Catalysed by 5-deoxy-glucuronate isomerase: FA04_19625.
Menaquinone <=> Menaquinol. Menaquinone + H+ + NADH <=> Menaquinol + NAD+ (R02964, EC 1.6.5.2). Catalysed by NAD(P)H dehydrogenase (quinone): FA04_22160; NAD(P)H dehydrogenase (quinone): FA04_03190, FA04_03370, FA04_06920, FA04_28475; NAD(P)H dehydrogenase (quinone): FA04_10350.
4-Hydroxybenzoate <=> 3,4-Dihydroxybenzoate. 4-Hydroxybenzoate + Oxygen + NADPH + H+ <=> 3,4-Dihydroxybenzoate + NADP+ + H2O (R01298, EC 1.14.13.2). Catalysed by p-hydroxybenzoate 3-monooxygenase: FA04_25725.
2-Polyprenyl-6-methoxyphenol <=> 2-Polyprenyl-6-methoxy-1,4-benzoquinone. 2-Polyprenyl-6-methoxyphenol + Oxygen <=> 2-Polyprenyl-6-methoxy-1,4-benzoquinone + H2O (R08773, EC 1.14.13.-). Catalysed by 2-octaprenyl-6-methoxyphenol hydroxylase: FA04_06760, FA04_16960.
2-Polyprenyl-6-methoxy-1,4-benzoquinone <=> 2-Polyprenyl-3-methyl-6-methoxy-1,4-benzoquinone. 2-Polyprenyl-6-methoxy-1,4-benzoquinone + S-Adenosyl-L-methionine <=> 2-Polyprenyl-3-methyl-6-methoxy-1,4-benzoquinone + S-Adenosyl-L-homocysteine (R08774). Catalysed by demethylmenaquinone methyltransferase / 2-methoxy-6-polyprenyl-1,4-benzoquinol methylase: FA04_19725.
Links Ubiquinol and Ubiquinone. 2 Ubiquinol + Oxygen + 4 H+ <=> 2 Ubiquinone + 2 H2O + 4 H+ (R11325, EC 7.1.1.7). Catalysed by cytochrome bd ubiquinol oxidase subunit I: FA04_00965; cytochrome bd ubiquinol oxidase subunit II: FA04_00960.
Links Ubiquinol and Ubiquinone. 2 Ubiquinol + Oxygen + 8 H+ <=> 2 Ubiquinone + 2 H2O + 8 H+ (R11335, EC 7.1.1.3). Catalysed by cytochrome o ubiquinol oxidase subunit II: FA04_23765; cytochrome o ubiquinol oxidase subunit I: FA04_23760.
meso-2,6-Diaminoheptanedioate <=> UDP-N-acetylmuramoyl-L-alanyl-gamma-D-glutamyl-meso-2,6-diaminopimelate. ATP + UDP-N-acetylmuramoyl-L-alanyl-D-glutamate + meso-2,6-Diaminoheptanedioate <=> ADP + Orthophosphate + UDP-N-acetylmuramoyl-L-alanyl-gamma-D-glutamyl-meso-2,6-diaminopimelate (R02788, EC 6.3.2.13). Catalysed by UDP-N-acetylmuramoyl-L-alanyl-D-glutamate--2,6-diaminopimelate ligase: FA04_10955.
UDP-N-acetylmuramoyl-L-alanyl-gamma-D-glutamyl-meso-2,6-diaminopimelate <=> UDP-N-acetylmuramoyl-L-alanyl-D-glutamyl-6-carboxy-L-lysyl-D-alanyl-D-alanine. ATP + UDP-N-acetylmuramoyl-L-alanyl-gamma-D-glutamyl-meso-2,6-diaminopimelate + D-Alanyl-D-alanine <=> ADP + Orthophosphate + UDP-N-acetylmuramoyl-L-alanyl-D-glutamyl-6-carboxy-L-lysyl-D-alanyl-D-alanine (R04617, EC 6.3.2.10). Catalysed by UDP-N-acetylmuramoyl-tripeptide--D-alanyl-D-alanine ligase: FA04_10950.
UDP-N-acetylmuramoyl-L-alanyl-D-glutamyl-6-carboxy-L-lysyl-D-alanyl-D-alanine <=> Undecaprenyl-diphospho-N-acetylmuramoyl-L-alanyl-D-glutamyl-meso-2,6-diaminopimeloyl-D-alanyl-D-alanine. UDP-N-acetylmuramoyl-L-alanyl-D-glutamyl-6-carboxy-L-lysyl-D-alanyl-D-alanine + di-trans,poly-cis-Undecaprenyl phosphate <=> UMP + Undecaprenyl-diphospho-N-acetylmuramoyl-L-alanyl-D-glutamyl-meso-2,6-diaminopimeloyl-D-alanyl-D-alanine (R05630, EC 2.7.8.13). Catalysed by phospho-N-acetylmuramoyl-pentapeptide-transferase: FA04_10945.
Undecaprenyl-diphospho-N-acetylmuramoyl-L-alanyl-D-glutamyl-meso-2,6-diaminopimeloyl-D-alanyl-D-alanine <=> Undecaprenyl-diphospho-N-acetylmuramoyl-(N-acetylglucosamine)-L-alanyl-D-glutamyl-meso-2,6-diaminopimeloyl-D-alanyl-D-alanine. Undecaprenyl-diphospho-N-acetylmuramoyl-L-alanyl-D-glutamyl-meso-2,6-diaminopimeloyl-D-alanyl-D-alanine + UDP-N-acetyl-alpha-D-glucosamine <=> Undecaprenyl-diphospho-N-acetylmuramoyl-(N-acetylglucosamine)-L-alanyl-D-glutamyl-meso-2,6-diaminopimeloyl-D-alanyl-D-alanine + UDP (R05032, EC 2.4.1.227). Catalysed by UDP-N-acetylglucosamine--N-acetylmuramyl-(pentapeptide) pyrophosphoryl-undecaprenol N-acetylglucosamine transferase: FA04_10930.
UDP-glucose <=> D-Glucose 1-phosphate. UDP-glucose + H2O <=> UMP + D-Glucose 1-phosphate (R00287, EC 3.6.1.9). Catalysed by nucleoside triphosphate diphosphatase: FA04_06140.
Sucrose <=> D-Glucose + D-Fructose. Sucrose + H2O <=> D-Fructose + D-Glucose (R00801, EC 3.2.1.20, 3.2.1.26). Catalysed by alpha-glucosidase: FA04_01590, FA04_12365; beta-fructofuranosidase: FA04_28060.
UDP-glucose <=> Cellulose. UDP-glucose + Cellulose <=> UDP + Cellulose (R02889, EC 2.4.1.12). Catalysed by cellulose synthase (UDP-forming): FA04_21425.
Cellobiose <=> D-Glucose. Cellobiose + H2O <=> 2 D-Glucose (R00306, EC 3.2.1.21). Catalysed by beta-glucosidase: FA04_15680.
Cellobiose <=> D-Glucose 1-phosphate. Cellobiose + Orthophosphate <=> D-Glucose 1-phosphate + D-Glucose (R00952, EC 2.4.1.20). Catalysed by cellobiose phosphorylase: FA04_28210.
Cellulose <=> Cellodextrin. Cellulose + H2O <=> Cellulose + Cellodextrin (R11307, EC 3.2.1.4). Catalysed by endoglucanase: FA04_12345, FA04_15965.
Cellodextrin <=> Cellobiose. Cellodextrin + (n-2) H2O <=> (n-2) D-Glucose + Cellobiose (R02887, EC 3.2.1.21). Catalysed by beta-glucosidase: FA04_15680.
Cellodextrin <=> Cellobiose (R11308, EC 3.2.1.4). Catalysed by endoglucanase: FA04_12345, FA04_15965.
beta-D-Glucoside <=> D-Glucose. beta-D-Glucoside + H2O <=> D-Glucose + ROH (R03527, EC 3.2.1.21). Catalysed by beta-glucosidase: FA04_15680.
D-Glucuronolactone <=> D-Glucarate. D-Glucuronolactone + NAD+ + 2 H2O <=> D-Glucarate + NADH + H+ (R02957, EC 1.2.1.3). Catalysed by aldehyde dehydrogenase (NAD+): FA04_13330, FA04_19940, FA04_22305, FA04_26220, FA04_27135.
5-Dehydro-4-deoxy-D-glucarate <=> 2,5-Dioxopentanoate. 5-Dehydro-4-deoxy-D-glucarate <=> 2,5-Dioxopentanoate + H2O + CO2 (R02279, EC 4.2.1.41). Catalysed by 5-dehydro-4-deoxyglucarate dehydratase: FA04_25490, FA04_30520.
2,5-Dioxopentanoate <=> 2-Oxoglutarate. 2,5-Dioxopentanoate + NAD+ + H2O <=> 2-Oxoglutarate + NADH + H+ (R11768, EC 1.2.1.-). Catalysed by alpha-ketoglutaric semialdehyde dehydrogenase: FA04_12600, FA04_32685.
3-Dehydro-L-gulonate <=> 3-Dehydro-L-gulonate 6-phosphate. 3-Dehydro-L-gulonate + ATP <=> 3-Dehydro-L-gulonate 6-phosphate + ADP (R07127, EC 2.7.1.53). Catalysed by L-xylulokinase: FA04_26290.
L-Xylulose <=> L-Xylulose 5-phosphate. ATP + L-Xylulose <=> ADP + L-Xylulose 5-phosphate (R01901, EC 2.7.1.53). Catalysed by L-xylulokinase: FA04_26290.
L-Arabinonate <=> 2-Dehydro-3-deoxy-L-arabinonate. L-Arabinonate <=> 2-Dehydro-3-deoxy-L-arabinonate + H2O (R02522, EC 4.2.1.25). Catalysed by L-arabonate dehydrase: FA04_12595, FA04_32725.
O-Succinyl-L-homoserine <=> L-Homocysteine. O-Succinyl-L-homoserine + Hydrogen sulfide <=> L-Homocysteine + Succinate (R01288, EC 2.5.1.-). Catalysed by O-succinylhomoserine sulfhydrylase: FA04_00765.
Toluate <=> cis-1,2-Dihydroxy-4-methylcyclohexa-3,5-diene-1-carboxylate. Toluate + Oxygen + NADPH + H+ <=> cis-1,2-Dihydroxy-4-methylcyclohexa-3,5-diene-1-carboxylate + NADP+ (R05291, EC 1.14.12.-). Catalysed by benzoate/toluate 1,2-dioxygenase subunit alpha: FA04_27045; benzoate/toluate 1,2-dioxygenase subunit beta: FA04_27040; benzoate/toluate 1,2-dioxygenase reductase component: FA04_27035.
cis-1,2-Dihydroxy-4-methylcyclohexa-3,5-diene-1-carboxylate <=> 4-Methylcatechol. cis-1,2-Dihydroxy-4-methylcyclohexa-3,5-diene-1-carboxylate + NADP+ <=> 4-Methylcatechol + CO2 + NADPH + H+ (R05293, EC 1.3.1.67). Catalysed by dihydroxycyclohexadiene carboxylate dehydrogenase: benD.
Indole-3-acetaldehyde <=> Indole-3-acetate. Indole-3-acetaldehyde + NAD+ + H2O <=> Indole-3-acetate + NADH + H+ (R02678, EC 1.2.1.3). Catalysed by aldehyde dehydrogenase (NAD+): FA04_13330, FA04_19940, FA04_22305, FA04_26220, FA04_27135.
(Indol-3-yl)acetamide <=> Indole-3-acetate. (Indol-3-yl)acetamide + H2O <=> Indole-3-acetate + Ammonia (R03096, EC 3.5.1.4). Catalysed by amidase: FA04_25755, FA04_27675, FA04_32260.
(Indol-3-yl)acetamide <=> 3-Indoleacetonitrile. (Indol-3-yl)acetamide <=> 3-Indoleacetonitrile + H2O (R04020, EC 4.2.1.84). Catalysed by nitrile hydratase subunit beta: FA04_10460.
4-Hydroxybenzoyl-CoA <=> 4-Hydroxybenzoate. 4-Hydroxybenzoyl-CoA + H2O <=> 4-Hydroxybenzoate + CoA (R01301, EC 3.1.2.23). Catalysed by 4-hydroxybenzoyl-CoA thioesterase: FA04_32455.
L-Formylkynurenine <=> Formylanthranilate. L-Formylkynurenine + H2O <=> Formylanthranilate + L-Alanine (R03936, EC 3.7.1.3). Catalysed by kynureninase: FA04_32135, FA04_32400.
Anthranilate <=> L-Kynurenine. L-Kynurenine + H2O <=> Anthranilate + L-Alanine (R00987, EC 3.7.1.3). Catalysed by kynureninase: FA04_32135, FA04_32400.
3-Hydroxyanthranilate <=> Cinnavalininate. 2 3-Hydroxyanthranilate + 4 Oxygen <=> Cinnavalininate + 2 Superoxide + 2 Hydrogen peroxide + 2 H+ (R02670, EC 1.11.1.21, 1.11.1.6). Catalysed by catalase: FA04_01970, FA04_33840; catalase-peroxidase: FA04_20865.
Nicotinate D-ribonucleotide <=> Nicotinate. Nicotinate D-ribonucleotide + Diphosphate + ADP + Orthophosphate <=> Nicotinate + 5-Phospho-alpha-D-ribose 1-diphosphate + ATP + H2O + H+ (R01724, EC 6.3.4.21). Catalysed by nicotinate phosphoribosyltransferase: FA04_01080.
Nicotinate <=> Nicotinamide. Nicotinamide + H2O <=> Nicotinate + Ammonia (R01268, EC 3.5.1.19). Catalysed by nicotinamidase/pyrazinamidase: FA04_01075.
Nicotinate D-ribonucleotide <=> Deamino-NAD+. Deamino-NAD+ + H2O <=> AMP + Nicotinate D-ribonucleotide (R03004, EC 3.6.1.22, 3.6.1.9). Catalysed by NAD+ diphosphatase: FA04_18675; nucleoside triphosphate diphosphatase: FA04_06140.
Nicotinate D-ribonucleotide <=> Nicotinate D-ribonucleoside. Nicotinate D-ribonucleotide + H2O <=> Nicotinate D-ribonucleoside + Orthophosphate (R03346, EC 3.1.3.5). Catalysed by 5'/3'-nucleotidase: FA04_06495; 5'-nucleotidase / UDP-sugar diphosphatase: FA04_15195.
Nicotinate D-ribonucleoside <=> Nicotinate. Nicotinate D-ribonucleoside + Orthophosphate <=> Nicotinate + alpha-D-Ribose 1-phosphate + H+ (R02295, EC 2.4.2.1). Catalysed by purine-nucleoside phosphorylase: FA04_18150.
NAD+ <=> NADP+. ATP + NAD+ <=> ADP + NADP+ (R00104, EC 2.7.1.23). Catalysed by NAD+ kinase: FA04_05360.
NAD+ <=> NADP+. NADPH + NAD+ <=> NADP+ + NADH (R00112, EC 1.6.1.1). Catalysed by NAD(P) transhydrogenase: FA04_06580.
NAD+ <=> NADP+. NADPH + NAD+ + H+ <=> NADP+ + NADH + H+ (R13176, EC 7.1.1.1). Catalysed by proton-translocating NAD(P)+ transhydrogenase subunit alpha: FA04_15480, FA04_15485, FA04_32525; proton-translocating NAD(P)+ transhydrogenase subunit beta: FA04_15475, pntB (FA04_32520).
dGDP <=> dGTP. dGTP + Pyruvate <=> dGDP + Phosphoenolpyruvate (R01858, EC 2.7.1.40). Catalysed by pyruvate kinase: FA04_15125.
dGDP <=> dGMP. ATP + dGMP <=> ADP + dGDP (R02090, EC 2.7.4.8). Catalysed by guanylate kinase: FA04_04355.
dCDP <=> dCMP. ATP + dCMP <=> ADP + dCDP (R01665, EC 2.7.4.25). Catalysed by CMP/dCMP kinase: FA04_18850.

This pathway is Metabolic pathways - Ensifer adhaerens Casida A.
KEGG pathway eah01100
